YH_bin_36_pep (JianfengLiu1/Biohydrogen_GEMs_iMeta): Valine, leucine and isoleucine degradation
Organism: an organism or community that the file does not name
5 reactions and 3 genes.
The model file names no subsystems; reactions are grouped by the subsystem or pathway that their identifiers have in BiGG, VMH, KEGG or MetaCyc, so a group may be only a fragment of its pathway.

1. 2 Methylprop 2 enoyl CoA  2 Methylbut 2 enoyl CoA, EC 4.2.1.17
   Trans-2-Methylbut-2-enoyl-CoA + H2O → (S)-3-Hydroxy-2-methylbutyryl-CoA  (cytosol)
   Genes: YH_bin_36_GM000123 or YH_bin_36_GM000990

2. 3 hydroxyacyl CoA dehydrogenase  2 Methylacetoacetyl CoA, EC 1.1.1.178, 1.1.1.35
   (S)-3-Hydroxy-2-methylbutyryl-CoA + NAD+ ⇌ 2-Methyl-3-acetoacetyl-CoA + H+ + NADH  (cytosol)
   Genes: YH_bin_36_GM000619

3. 2-Methylacetyl-CoA thiolase, EC 2.3.1.16, 2.3.1.9
   2-Methyl-3-acetoacetyl-CoA + CoA → Acetyl-CoA + Propanoyl-CoA  (cytosol)

4. R02661
   FAD + Isobutyryl-CoA ⇌ 2-Methylprop-2-enoyl-CoA + FADH2  (cytosol)

5. 2-oxoisovalerate dehydrogenase (acylating; 3-methyl-2-oxopentanoate), EC 1.2.1.25
   (S)-3-Methyl-2-oxopentanoate + CoA + NAD+ → 2-Methylbutanoyl-CoA + CO2 + NADH  (cytosol)